# Alanine, aspartate and glutamate metabolism - Pandoraea pnomenusa
KEGG pathway prb00250
Organism: Pandoraea pnomenusa (Prokaryotes > Bacteria > Betaproteobacteria > Pandoraea)
Derived from the reference map by orthology, which does not show that the pathway is active here.
Class: Metabolism > Amino acid metabolism

## Reactions
  Succinate semialdehyde => Succinate. Succinate semialdehyde + NAD+ + H2O <=> Succinate + NADH + H+ (R00713, EC 1.2.1.16). Catalysed by succinate-semialdehyde dehydrogenase / glutarate-semialdehyde dehydrogenase: gabD (X636_01475), gabD (X636_03115), X636_14255, gabD (X636_15815).
  Succinate semialdehyde => Succinate. Succinate semialdehyde + NADP+ + H2O <=> Succinate + NADPH + H+ (R00714, EC 1.2.1.16, 1.2.1.79). Catalysed by succinate-semialdehyde dehydrogenase / glutarate-semialdehyde dehydrogenase: gabD, X636_14255.
  L-Glutamate <=> Ammonia + 2-Oxoglutarate. L-Glutamate + NAD+ + H2O <=> 2-Oxoglutarate + Ammonia + NADH + H+ (R00243, EC 1.4.1.3). Catalysed by glutamate dehydrogenase (NAD(P)+): X636_14550.
  L-Glutamate <=> Ammonia + 2-Oxoglutarate. L-Glutamate + NADP+ + H2O <=> 2-Oxoglutarate + Ammonia + NADPH + H+ (R00248, EC 1.4.1.13, 1.4.1.3). Catalysed by glutamate dehydrogenase (NAD(P)+): X636_14550; glutamate synthase (NADPH) large chain: X636_08775; glutamate synthase (NADPH) small chain: gltD (X636_08770).
  L-Glutamine + 2-Oxoglutarate => L-Glutamate. 2 L-Glutamate + NADP+ <=> L-Glutamine + 2-Oxoglutarate + NADPH + H+ (R00114, EC 1.4.1.13). Catalysed by glutamate synthase (NADPH) large chain: X636_08775; glutamate synthase (NADPH) small chain: gltD.
  L-Glutamate => L-Glutamine. ATP + L-Glutamate + Ammonia <=> ADP + Orthophosphate + L-Glutamine (R00253, EC 6.3.1.2). Catalysed by glutamine synthetase: X636_21110.
  L-Glutamine => Ammonia + L-Glutamate. L-Glutamine + H2O <=> L-Glutamate + Ammonia (R00256, EC 6.3.5.5). Catalysed by carbamoyl-phosphate synthase large subunit: X636_02110; carbamoyl-phosphate synthase small subunit: X636_02120.
  L-Glutamine => Carbamoyl phosphate. 2 ATP + L-Glutamine + HCO3- + H2O <=> 2 ADP + Orthophosphate + L-Glutamate + Carbamoyl phosphate (R00575, EC 6.3.5.5). Catalysed by carbamoyl-phosphate synthase large subunit: X636_02110; carbamoyl-phosphate synthase small subunit: X636_02120.
  L-Glutamine => D-Glucosamine 6-phosphate. L-Glutamine + D-Fructose 6-phosphate <=> L-Glutamate + D-Glucosamine 6-phosphate (R00768, EC 2.6.1.16). Catalysed by glutamine---fructose-6-phosphate transaminase (isomerizing): X636_08325, X636_12065, X636_18215.
  L-Glutamine => 5-Phosphoribosylamine. 5-Phosphoribosylamine + Diphosphate + L-Glutamate <=> L-Glutamine + 5-Phospho-alpha-D-ribose 1-diphosphate + H2O (R01072, EC 2.4.2.14). Catalysed by amidophosphoribosyltransferase: X636_19980.
  (S)-1-Pyrroline-5-carboxylate <=> L-Glutamate. (S)-1-Pyrroline-5-carboxylate + NAD+ + 2 H2O <=> L-Glutamate + NADH + H+ (R00707, EC 1.2.1.88). Catalysed by RHH-type transcriptional regulator, proline utilization regulon repressor / proline dehydrogenase / delta 1-pyrroline-5-carboxylate dehydrogenase: putA (X636_09830).
  (S)-1-Pyrroline-5-carboxylate <=> L-Glutamate. (S)-1-Pyrroline-5-carboxylate + NADP+ + 2 H2O <=> L-Glutamate + NADPH + H+ (R00708, EC 1.2.1.88). Catalysed by RHH-type transcriptional regulator, proline utilization regulon repressor / proline dehydrogenase / delta 1-pyrroline-5-carboxylate dehydrogenase: putA.
  L-Alanine <=> Pyruvate. L-Alanine + 2-Oxoglutarate <=> Pyruvate + L-Glutamate (R00258, EC 2.6.1.2). Catalysed by alanine-synthesizing transaminase: X636_21575.
  Pyruvate => L-Alanine. L-Alanine + NAD+ + H2O <=> Pyruvate + Ammonia + NADH + H+ (R00396, EC 1.4.1.1). Catalysed by alanine dehydrogenase: X636_18935.
  L-Alanine => Pyruvate. L-Alanine + Glyoxylate <=> Pyruvate + Glycine (R00369, EC 2.6.1.44). Catalysed by alanine-glyoxylate transaminase / serine-glyoxylate transaminase / serine-pyruvate transaminase: X636_03095.
  L-Aspartate => Oxaloacetate. L-Aspartate + H2O + Oxygen <=> Oxaloacetate + Ammonia + Hydrogen peroxide (R00357, EC 1.4.3.16). Catalysed by L-aspartate oxidase: X636_05050.
  L-Aspartate => L-Alanine. L-Aspartate <=> L-Alanine + CO2 (R00397, EC 4.1.1.12). Catalysed by aspartate 4-decarboxylase: X636_17850.
  L-Asparagine => L-Aspartate. L-Asparagine + H2O <=> L-Aspartate + Ammonia (R00485, EC 3.5.1.1). Catalysed by L-asparaginase: X636_01410, X636_21450; L-asparaginase / beta-aspartyl-peptidase: X636_17740.
  L-Aspartate <=> D-Aspartate (R00491, EC 5.1.1.13). Catalysed by aspartate racemase: X636_02360, X636_14320.
  L-Aspartate => N6-(1,2-Dicarboxyethyl)-AMP. GTP + IMP + L-Aspartate <=> GDP + Orthophosphate + N6-(1,2-Dicarboxyethyl)-AMP (R01135, EC 6.3.4.4). Catalysed by adenylosuccinate synthase: X636_13000, X636_20350, X636_23075.
  N6-(1,2-Dicarboxyethyl)-AMP => Fumarate. N6-(1,2-Dicarboxyethyl)-AMP <=> Fumarate + AMP (R01083, EC 4.3.2.2). Catalysed by adenylosuccinate lyase: X636_14885.
  L-Aspartate => N-Carbamoyl-L-aspartate. Carbamoyl phosphate + L-Aspartate <=> Orthophosphate + N-Carbamoyl-L-aspartate (R01397, EC 2.1.3.2). Catalysed by aspartate carbamoyltransferase catalytic subunit: X636_02565, X636_06710.
  L-Aspartate => N-(L-Arginino)succinate. ATP + L-Citrulline + L-Aspartate <=> AMP + Diphosphate + N-(L-Arginino)succinate (R01954, EC 6.3.4.5). Catalysed by argininosuccinate synthase: X636_12210.
  N-(L-Arginino)succinate => Fumarate. N-(L-Arginino)succinate <=> Fumarate + L-Arginine (R01086, EC 4.3.2.1). Catalysed by argininosuccinate lyase: X636_14240, X636_16930.

## Compounds on the reference map, across all species
Ammonia; Pyruvate; L-Glutamate; 2-Oxoglutarate; Oxaloacetate; L-Alanine; Succinate; L-Aspartate; L-Glutamine; Fumarate; L-Asparagine; Citrate; Carbamoyl phosphate; Succinate semialdehyde; 4-Aminobutanoate; D-Glucosamine 6-phosphate; D-Aspartate; N-Carbamoyl-L-aspartate; 2-Oxoglutaramate; N-Acetyl-L-aspartate; 2-Oxosuccinamate; 5-Phosphoribosylamine; N-(L-Arginino)succinate; N6-(1,2-Dicarboxyethyl)-AMP; (S)-1-Pyrroline-5-carboxylate; N-Acetylaspartylglutamate; beta-Citryl-L-glutamate; N-Acetylaspartylglutamylglutamate

## Related pathways
  Glycolysis / Gluconeogenesis; Citrate cycle (TCA cycle); Arginine biosynthesis; Purine metabolism; Pyrimidine metabolism; Glycine, serine and threonine metabolism; Monobactam biosynthesis; Lysine biosynthesis; Arginine and proline metabolism; Histidine metabolism; beta-Alanine metabolism; Cyanoamino acid metabolism; D-Amino acid metabolism; Glutathione metabolism; Amino sugar and nucleotide sugar metabolism; Pyruvate metabolism; Glyoxylate and dicarboxylate metabolism; Butanoate metabolism; C5-Branched dibasic acid metabolism; Nicotinate and nicotinamide metabolism; Pantothenate and CoA biosynthesis; Porphyrin metabolism; Nitrogen metabolism
